A KEGG organism pathway
Organism: Herbaspirillum sp. DW155 (Prokaryotes > Bacteria > Betaproteobacteria > Herbaspirillum) (part 5 of 8)
Genes are placed on KEGG's reference pathway by orthology. The organism may not use every step.

Reaction sequence 75 (genes listed for only part of it)
Step 2: Urate <=> 5-Hydroxyisourate. Urate + NADH + H+ + Oxygen <=> 5-Hydroxyisourate + NAD+ + H2O (R09514, EC 1.14.13.113). Catalysed by FAD-dependent urate hydroxylase: HBDW_14620.
Step 3: 5-Hydroxyisourate <=> 5-Hydroxy-2-oxo-4-ureido-2,5-dihydro-1H-imidazole-5-carboxylate. 5-Hydroxyisourate + H2O <=> 5-Hydroxy-2-oxo-4-ureido-2,5-dihydro-1H-imidazole-5-carboxylate (R06601, EC 3.5.2.17). Catalysed by 5-hydroxyisourate hydrolase: uraH (HBDW_33490).
Step 4: 5-Hydroxy-2-oxo-4-ureido-2,5-dihydro-1H-imidazole-5-carboxylate <=> (S)-Allantoin. Reaction R06604. No gene is listed for this step.
Step 5: (S)-Allantoin <=> Allantoate. (S)-Allantoin + H2O <=> Allantoate (R02425, EC 3.5.2.5). Catalysed by allantoinase: puuE (HBDW_43990).
Step 6: Allantoate <=> Urea. Reaction R02422. No gene is listed for this step.

Reaction sequence 76 (genes listed for only part of it)
Step 1: D-Glucose 1-phosphate <=> CDP-glucose. CTP + D-Glucose 1-phosphate <=> Diphosphate + CDP-glucose (R00956, EC 2.7.7.33). Catalysed by glucose-1-phosphate cytidylyltransferase: rfbF (HBDW_04810).
Step 2: CDP-glucose <=> CDP-4-dehydro-6-deoxy-D-glucose. CDP-glucose <=> CDP-4-dehydro-6-deoxy-D-glucose + H2O (R02426, EC 4.2.1.45). Catalysed by CDP-glucose 4,6-dehydratase: rfbG (HBDW_04800), rfbG (HBDW_45590).
Step 3: CDP-4-dehydro-6-deoxy-D-glucose <=> CDP-4-dehydro-3,6-dideoxy-D-glucose. CDP-4-dehydro-3,6-dideoxy-D-glucose + NAD+ + H2O <=> CDP-4-dehydro-6-deoxy-D-glucose + NADH + H+ (R03391, EC 1.17.1.1). Catalysed by CDP-4-dehydro-6-deoxyglucose reductase, E3: HBDW_34460, HBDW_37580; CDP-4-dehydro-6-deoxyglucose reductase, E1: rfbH (HBDW_04790), HBDW_45210. Alternatively: CDP-4-dehydro-3,6-dideoxy-D-glucose + NADP+ + H2O <=> CDP-4-dehydro-6-deoxy-D-glucose + NADPH + H+ (R03392, EC 1.17.1.1). Catalysed by CDP-4-dehydro-6-deoxyglucose reductase, E3: HBDW_34460, HBDW_37580; CDP-4-dehydro-6-deoxyglucose reductase, E1: rfbH, HBDW_45210.
Step 4: CDP-4-dehydro-3,6-dideoxy-D-glucose <=> CDP-3,6-dideoxy-D-glucose. Reaction R04265. No gene is listed for this step.
Step 5: CDP-3,6-dideoxy-D-glucose <=> CDP-3,6-dideoxy-D-mannose. Reaction R04266. No gene is listed for this step.

Reaction sequence 77 (genes listed for only part of it)
Step 1: L-Glutamate <=> 4-Aminobutanoate. Reaction R00261. No gene is listed for this step.
Step 2: 4-Aminobutanoate <=> Succinate semialdehyde. 4-Aminobutanoate + 2-Oxoglutarate <=> Succinate semialdehyde + L-Glutamate (R01648, EC 2.6.1.19). Catalysed by 4-aminobutyrate aminotransferase: HBDW_08910.
Step 3: Succinate semialdehyde <=> Succinate. Succinate semialdehyde + NAD+ + H2O <=> Succinate + NADH + H+ (R00713, EC 1.2.1.16). Catalysed by succinate-semialdehyde dehydrogenase / glutarate-semialdehyde dehydrogenase: gabD (HBDW_08860), HBDW_09440, HBDW_13390, HBDW_22260, HBDW_25060. Alternatively: Succinate semialdehyde + NADP+ + H2O <=> Succinate + NADPH + H+ (R00714, EC 1.2.1.16, 1.2.1.79). Catalysed by succinate-semialdehyde dehydrogenase / glutarate-semialdehyde dehydrogenase: gabD, HBDW_09440, HBDW_13390, HBDW_22260, HBDW_25060.

Reaction sequence 78 (genes listed for only part of it)
Step 1: L-Methionine <=> S-Adenosyl-L-methionine. Orthophosphate + Diphosphate + S-Adenosyl-L-methionine <=> ATP + L-Methionine + H2O (R00177, EC 2.5.1.6). Catalysed by S-adenosylmethionine synthetase: metK (HBDW_44300).
Step 2: S-Adenosyl-L-methionine <=> S-Adenosyl-L-homocysteine. S-Adenosyl-L-methionine + DNA cytosine <=> S-Adenosyl-L-homocysteine + 5-Methylcytosine in DNA (R04858, EC 2.1.1.37). Catalysed by DNA (cytosine-5)-methyltransferase 1: HBDW_18830.
Step 3: S-Adenosyl-L-homocysteine <=> L-Homocysteine. S-Adenosyl-L-homocysteine + H2O <=> Adenosine + L-Homocysteine (R00192, EC 3.13.2.1). Catalysed by adenosylhomocysteinase: ahcY (HBDW_44290).
Step 4: L-Serine + L-Homocysteine <=> L-Cystathionine. Reaction R01290. No gene is listed for this step.

Reaction sequence 79 (genes listed for only part of it)
Step 1: Tetrahydrofolate <=> 5,10-Methylenetetrahydrofolate. 5,10-Methylenetetrahydrofolate + Glycine + H2O <=> Tetrahydrofolate + L-Serine (R00945, EC 2.1.2.1). Catalysed by glycine hydroxymethyltransferase: HBDW_10690.
Step 2: 5,10-Methylenetetrahydrofolate <=> 5,10-Methenyltetrahydrofolate. 5,10-Methylenetetrahydrofolate + NADP+ <=> 5,10-Methenyltetrahydrofolate + NADPH (R01220, EC 1.5.1.5). Catalysed by methylenetetrahydrofolate dehydrogenase (NADP+) / methenyltetrahydrofolate cyclohydrolase: folD (HBDW_13510).
Step 3: 5,10-Methenyltetrahydrofolate <=> 10-Formyltetrahydrofolate. 5,10-Methenyltetrahydrofolate + H2O <=> 10-Formyltetrahydrofolate + H+ (R01655, EC 3.5.4.9). Catalysed by methylenetetrahydrofolate dehydrogenase (NADP+) / methenyltetrahydrofolate cyclohydrolase: folD.
Step 4: 10-Formyltetrahydrofolate <=> Tetrahydrofolate. Reaction R00943. No gene is listed for this step.

Reaction sequence 80 (genes listed for only part of it)
Step 1: L-Histidine <=> Urocanate. L-Histidine <=> Urocanate + Ammonia (R01168, EC 4.3.1.3). Catalysed by histidine ammonia-lyase: HBDW_46820.
Step 2: Urocanate <=> 4-Imidazolone-5-propanoate. Reaction R02914. No gene is listed for this step.
Step 3: 4-Imidazolone-5-propanoate <=> N-Formimino-L-glutamate. Reaction R02288. No gene is listed for this step.
Step 4: N-Formimino-L-glutamate <=> N-Formyl-L-glutamate. N-Formimino-L-glutamate + H2O <=> N-Formyl-L-glutamate + Ammonia (R02286, EC 3.5.3.13). Catalysed by formimidoylglutamate deiminase: HBDW_22430.
Step 5: N-Formyl-L-glutamate <=> L-Glutamate. N-Formyl-L-glutamate + H2O <=> Formate + L-Glutamate (R00525, EC 3.5.1.68). Catalysed by N-formylglutamate deformylase: hutG (HBDW_22440).

Reaction sequence 81 (genes listed for only part of it)
Step 1: Sulfate <=> Adenylyl sulfate. ATP + Sulfate <=> Diphosphate + Adenylyl sulfate (R00529, EC 2.7.7.4). Catalysed by sulfate adenylyltransferase subunit 1: HBDW_32120; sulfate adenylyltransferase subunit 2: cysD (HBDW_32110).
Step 2: Adenylyl sulfate <=> 3'-Phosphoadenylyl sulfate. Reaction R00509. No gene is listed for this step.
Step 3: 3'-Phosphoadenylyl sulfate <=> Sulfite. Thioredoxin + 3'-Phosphoadenylyl sulfate <=> Thioredoxin disulfide + Sulfite + Adenosine 3',5'-bisphosphate (R02021, EC 1.8.4.8). Catalysed by phosphoadenosine phosphosulfate reductase: HBDW_32100.
Step 4: Sulfite <=> Hydrogen sulfide. Hydrogen sulfide + 3 NADP+ + 3 H2O <=> Sulfite + 3 NADPH + 3 H+ (R00858, EC 1.8.1.2). Catalysed by sulfite reductase (NADPH) flavoprotein alpha-component: HBDW_09300, HBDW_15780; sulfite reductase (NADPH) hemoprotein beta-component: HBDW_32080.

Reaction sequence 82 (genes listed for only part of it)
Step 1: Pyruvate <=> (R)-2-Methylmalate. Reaction R07399. No gene is listed for this step.
Step 2: (R)-2-Methylmalate <=> 2-Methylmaleate. (R)-2-Methylmalate <=> 2-Methylmaleate + H2O (R03896, EC 4.2.1.35). Catalysed by 3-isopropylmalate/(R)-2-methylmalate dehydratase large subunit: leuC; 3-isopropylmalate/(R)-2-methylmalate dehydratase small subunit: leuD.
Step 3: 2-Methylmaleate <=> D-erythro-3-Methylmalate. 2-Methylmaleate + H2O <=> D-erythro-3-Methylmalate (R03898, EC 4.2.1.35). Catalysed by 3-isopropylmalate/(R)-2-methylmalate dehydratase large subunit: leuC; 3-isopropylmalate/(R)-2-methylmalate dehydratase small subunit: leuD.
Step 4: D-erythro-3-Methylmalate <=> 2-Oxobutanoate. 2-Oxobutanoate + CO2 + NADH + H+ <=> D-erythro-3-Methylmalate + NAD+ (R00994, EC 1.1.1.85). Catalysed by 3-isopropylmalate dehydrogenase: leuB.

Reaction sequence 83 (genes listed for only part of it)
Step 1: UDP-glucose <=> UDP-glucuronate. UDP-glucose + H2O + 2 NAD+ <=> UDP-glucuronate + 2 NADH + 2 H+ (R00286, EC 1.1.1.22). Catalysed by UDPglucose 6-dehydrogenase: HBDW_37880.
Step 2: UDP-glucuronate <=> UDP-L-Ara4O. Reaction R07658. No gene is listed for this step.
Step 3: UDP-L-Ara4O <=> UDP-L-Ara4N. Reaction R07659. No gene is listed for this step.
Step 4: UDP-L-Ara4N <=> UDP-L-Ara4FN. Reaction R07660. No gene is listed for this step.
Step 5: UDP-L-Ara4FN <=> Undecaprenyl phosphate alpha-L-Ara4FN. UDP-L-Ara4FN + di-trans,poly-cis-Undecaprenyl phosphate <=> Undecaprenyl phosphate alpha-L-Ara4FN + UDP (R07661, EC 2.4.2.53). Catalysed by undecaprenyl-phosphate 4-deoxy-4-formamido-L-arabinose transferase: HBDW_20220.
Step 6: Undecaprenyl phosphate alpha-L-Ara4FN <=> Undecaprenyl phosphate alpha-L-Ara4N. Undecaprenyl phosphate alpha-L-Ara4FN + H2O <=> Undecaprenyl phosphate alpha-L-Ara4N + Formate (R07662, EC 3.5.1.-). Catalysed by undecaprenyl phosphate-alpha-L-ara4FN deformylase: HBDW_20190.

Reaction sequence 84 (genes listed for only part of it)
Step 1: 5-(2-Hydroxyethyl)-4-methylthiazole <=> 4-Methyl-5-(2-phosphooxyethyl)thiazole. Reaction R04448. No gene is listed for this step.
Step 2: New starting compound: 4-Amino-5-hydroxymethyl-2-methylpyrimidine <=> 4-Amino-2-methyl-5-(phosphooxymethyl)pyrimidine. ATP + 4-Amino-5-hydroxymethyl-2-methylpyrimidine <=> ADP + 4-Amino-2-methyl-5-(phosphooxymethyl)pyrimidine (R03471, EC 2.7.1.49). Catalysed by hydroxymethylpyrimidine/phosphomethylpyrimidine kinase: HBDW_04090, HBDW_39240.
Step 3: 4-Amino-2-methyl-5-(phosphooxymethyl)pyrimidine <=> 4-Amino-5-hydroxymethyl-2-methylpyrimidine diphosphate. Reaction R04509 (HBDW_04090, HBDW_39240), as in step 7 of reaction sequence 71.
Step 4: 4-Amino-5-hydroxymethyl-2-methylpyrimidine diphosphate + 4-Methyl-5-(2-phosphooxyethyl)thiazole <=> Thiamin monophosphate. 4-Amino-5-hydroxymethyl-2-methylpyrimidine diphosphate + 4-Methyl-5-(2-phosphooxyethyl)thiazole <=> Diphosphate + Thiamin monophosphate (R03223, EC 2.5.1.3). Catalysed by thiamine-phosphate pyrophosphorylase: thiE.

Reaction sequence 85 (genes listed for only part of it)
Step 1: S,S-Dimethyl-beta-propiothetin <=> 3-(Methylthio)propanoate. Reaction R10333. No gene is listed for this step.
Step 2: 3-(Methylthio)propanoate <=> 3-(Methylthio)propanoyl-CoA. ATP + 3-(Methylthio)propanoate + CoA <=> AMP + Diphosphate + 3-(Methylthio)propanoyl-CoA (R10820, EC 6.2.1.44). Catalysed by 3-(methylthio)propionyl---CoA ligase: HBDW_48500.
Step 3: 3-(Methylthio)propanoyl-CoA <=> 3-(Methylthio)acryloyl-CoA. 3-(Methylthio)propanoyl-CoA + Acceptor <=> 3-(Methylthio)acryloyl-CoA + Reduced acceptor (R11130, EC 1.3.99.41). Catalysed by 3-(methylsulfanyl)propanoyl-CoA dehydrogenase: HBDW_02150, HBDW_13990.
Step 4: 3-(Methylthio)acryloyl-CoA <=> Methanethiol + Acetaldehyde. 3-(Methylthio)acryloyl-CoA + 2 H2O <=> Acetaldehyde + Methanethiol + CoA + CO2 (R10936, EC 4.2.1.155). Catalysed by (methylthio)acryloyl-CoA hydratase: HBDW_40960.

Reaction sequence 86 (genes listed for only part of it)
Step 1: Dimethylallyl diphosphate + Isopentenyl diphosphate <=> Geranyl diphosphate. Dimethylallyl diphosphate + Isopentenyl diphosphate <=> Diphosphate + Geranyl diphosphate (R01658, EC 2.5.1.1). Catalysed by farnesyl diphosphate synthase: HBDW_39150.
Step 2: Geranyl diphosphate + Isopentenyl diphosphate <=> trans,trans-Farnesyl diphosphate. Geranyl diphosphate + Isopentenyl diphosphate <=> Diphosphate + trans,trans-Farnesyl diphosphate (R02003, EC 2.5.1.10). Catalysed by farnesyl diphosphate synthase: HBDW_39150.
Step 3: trans,trans-Farnesyl diphosphate + Isopentenyl diphosphate <=> Geranylgeranyl diphosphate. Reaction R02061. No gene is listed for this step.

Reaction sequence 87 (genes listed for only part of it)
Step 1: D-Galactose <=> alpha-D-Galactose (R10619, EC 5.1.3.3). Catalysed by aldose 1-epimerase: HBDW_08390, HBDW_46410.
Step 2: alpha-D-Galactose <=> alpha-D-Galactose 1-phosphate. Reaction R01092. No gene is listed for this step.
Step 3: alpha-D-Galactose 1-phosphate + UDP-glucose <=> UDP-alpha-D-galactose + D-Glucose 1-phosphate. Reaction R00955. No gene is listed for this step.
Step 4: UDP-alpha-D-galactose <=> UDP-glucose. UDP-glucose <=> UDP-alpha-D-galactose (R00291, EC 5.1.3.2). Catalysed by UDP-glucose 4-epimerase: galE (HBDW_45150).

Further reactions
3-Oxopropanoate <=> 3-Hydroxypropanoate. 3-Hydroxypropanoate + NADP+ <=> 3-Oxopropanoate + NADPH + H+ (R09289, EC 1.1.1.-). Catalysed by 3-hydroxy acid dehydrogenase / malonic semialdehyde reductase: HBDW_10680.
3-Hydroxypropionyl-CoA <=> Propenoyl-CoA. 3-Hydroxypropionyl-CoA <=> Propenoyl-CoA + H2O (R03045, EC 4.2.1.17). Catalysed by enoyl-CoA hydratase: HBDW_39900.
3-Methylfumaryl-CoA <=> (3S)-Citramalyl-CoA. 3-Methylfumaryl-CoA + H2O <=> (3S)-Citramalyl-CoA (R09282, EC 4.2.1.153). Catalysed by 3-methylfumaryl-CoA hydratase: HBDW_29340.
2-Hydroxy-2,4-pentadienoate <=> 4-Hydroxy-2-oxopentanoate. 2-Hydroxy-2,4-pentadienoate + H2O <=> 4-Hydroxy-2-oxopentanoate (R02601, EC 4.2.1.80). Catalysed by 2-oxopent-4-enoate/cis-2-oxohex-4-enoate hydratase: HBDW_03980.
2-Hydroxy-cis-hex-2,4-dienoate <=> 4-Hydroxy-2-oxohexanoic acid. 2-Hydroxy-cis-hex-2,4-dienoate + H2O <=> 4-Hydroxy-2-oxohexanoic acid (R05864, EC 4.2.1.132). Catalysed by 2-oxopent-4-enoate/cis-2-oxohex-4-enoate hydratase: HBDW_03980.
3-Oxo-OPC8-CoA <=> OPC6-CoA. OPC6-CoA + Acetyl-CoA <=> CoA + 3-Oxo-OPC8-CoA (R07891, EC 2.3.1.16). Catalysed by acetyl-CoA acyltransferase: HBDW_02170, HBDW_09700.
3-Oxo-OPC6-CoA <=> OPC4-CoA. OPC4-CoA + Acetyl-CoA <=> CoA + 3-Oxo-OPC6-CoA (R07895, EC 2.3.1.16). Catalysed by acetyl-CoA acyltransferase: HBDW_02170, HBDW_09700.
3-Oxo-OPC4-CoA <=> (+)-7-Isojasmonic acid CoA. (+)-7-Isojasmonic acid CoA + Acetyl-CoA <=> CoA + 3-Oxo-OPC4-CoA (R07899, EC 2.3.1.16). Catalysed by acetyl-CoA acyltransferase: HBDW_02170, HBDW_09700.
Acetoacetyl-CoA <=> (R)-3-Hydroxybutanoyl-CoA. (R)-3-Hydroxybutanoyl-CoA + NADP+ <=> Acetoacetyl-CoA + NADPH + H+ (R01977, EC 1.1.1.36). Catalysed by acetoacetyl-CoA reductase: HBDW_31210.
2-Oxoglutarate <=> L-Glutamate. L-Glutamate + NADP+ + H2O <=> 2-Oxoglutarate + Ammonia + NADPH + H+ (R00248, EC 1.4.1.13, 1.4.1.3). Catalysed by glutamate dehydrogenase (NAD(P)+): HBDW_39400; glutamate synthase (NADPH) large chain: HBDW_40270; glutamate synthase (NADPH) small chain: HBDW_40260.
D-Erythrose 4-phosphate + Glycerone phosphate <=> Sedoheptulose 1,7-bisphosphate. Sedoheptulose 1,7-bisphosphate <=> Glycerone phosphate + D-Erythrose 4-phosphate (R01829, EC 4.1.2.13). Catalysed by fructose-bisphosphate aldolase, class II: fba.
5'-Methylthioadenosine <=> 5-Methylthio-D-ribose. 5'-Methylthioadenosine + H2O <=> Adenine + 5-Methylthio-D-ribose (R01401, EC 3.2.2.9). Catalysed by adenosylhomocysteine nucleosidase: HBDW_44940.
5'-Methylthioadenosine <=> S-Methyl-5-thio-D-ribose 1-phosphate. 5'-Methylthioadenosine + Orthophosphate <=> Adenine + S-Methyl-5-thio-D-ribose 1-phosphate (R01402, EC 2.4.2.28). Catalysed by purine-nucleoside/S-methyl-5'-thioadenosine phosphorylase / adenosine deaminase: pgeF.
4-Methylthio-2-oxobutanoic acid <=> L-Methionine. 4-Methylthio-2-oxobutanoic acid + L-Glutamate <=> L-Methionine + 2-Oxoglutarate (R07396, EC 2.6.1.57). Catalysed by aromatic-amino-acid transaminase: HBDW_32630, HBDW_45540.
Geranylgeranyl diphosphate <=> Prephytoene diphosphate. 2 Geranylgeranyl diphosphate <=> Diphosphate + Prephytoene diphosphate (R02065, EC 2.5.1.32). Catalysed by 15-cis-phytoene synthase: hpnD (HBDW_27710).
Prephytoene diphosphate <=> 15-cis-Phytoene. Prephytoene diphosphate <=> Diphosphate + 15-cis-Phytoene (R04218, EC 2.5.1.32). Catalysed by 15-cis-phytoene synthase: hpnD.
trans-Anhydromevalonate 5-phosphate <=> Isopentenyl phosphate. trans-Anhydromevalonate 5-phosphate <=> Isopentenyl phosphate + CO2 (R12895, EC 4.1.1.126). Catalysed by flavin prenyltransferase: HBDW_40590.
Phosphoenolpyruvate <=> Pyruvate. ATP + Pyruvate <=> ADP + Phosphoenolpyruvate (R00200, EC 2.7.1.40). Catalysed by pyruvate kinase: pyk (HBDW_06530).
5-Oxopentanoate <=> Glutarate. 5-Oxopentanoate + NAD+ + H2O <=> Glutarate + NADH + H+ (R02401, EC 1.2.1.20). Catalysed by succinate-semialdehyde dehydrogenase / glutarate-semialdehyde dehydrogenase: gabD, HBDW_09440, HBDW_13390, HBDW_22260, HBDW_25060.
(S)-2-Hydroxyglutarate <=> 2-Oxoglutarate. (S)-2-Hydroxyglutarate + Quinone <=> 2-Oxoglutarate + Hydroquinone (R12217, EC 1.1.5.13). Catalysed by (S)-2-hydroxyglutarate dehydrogenase: lhgO (HBDW_10480).
Glutaryl-CoA <=> Crotonoyl-CoA. Glutaryl-CoA + Electron-transferring flavoprotein <=> Crotonoyl-CoA + Reduced electron-transferring flavoprotein + CO2 (R02488, EC 1.3.8.6). Catalysed by glutaryl-CoA dehydrogenase: HBDW_09650.
Delta1-Piperideine-2-carboxylate <=> L-Pipecolate. L-Pipecolate + NADP+ <=> Delta1-Piperideine-2-carboxylate + NADPH + H+ (R02203, EC 1.5.1.1). Catalysed by 1-piperideine-2-carboxylate/1-pyrroline-2-carboxylate reductase [NAD(P)H]: HBDW_01740.
L-2-Aminoadipate 6-semialdehyde <=> L-2-Aminoadipate (R13037). Catalysed by L-aminoadipate-semialdehyde dehydrogenase: HBDW_07620.
L-2-Aminoadipate <=> 2-Oxoadipate. L-2-Aminoadipate + 2-Oxoglutarate <=> 2-Oxoadipate + L-Glutamate (R01939, EC 2.6.1.39). Catalysed by 2-aminoadipate transaminase: HBDW_07640, HBDW_16760.
Precorrin 2 <=> Precorrin 3A. S-Adenosyl-L-methionine + Precorrin 2 <=> S-Adenosyl-L-homocysteine + Precorrin 3A + H+ (R03948, EC 2.1.1.130). Catalysed by precorrin-2/cobalt-factor-2 C20-methyltransferase: cobI.
Precorrin 4 <=> Precorrin 5. S-Adenosyl-L-methionine + Precorrin 4 <=> S-Adenosyl-L-homocysteine + Precorrin 5 (R05181, EC 2.1.1.133). Catalysed by precorrin-4/cobalt-precorrin-4 C11-methyltransferase: cobM.
Precorrin 8X <=> Hydrogenobyrinate (R05177, EC 5.4.99.61). Catalysed by precorrin-8X/cobalt-precorrin-8 methylmutase: HBDW_28340.
Hydrogenobyrinate <=> Hydrogenobyrinate a,c diamide. Hydrogenobyrinate + 2 L-Glutamine + 2 ATP + 2 H2O <=> Hydrogenobyrinate a,c diamide + 2 Orthophosphate + 2 L-Glutamate + 2 ADP (R05224, EC 6.3.5.9). Catalysed by cobyrinic acid a,c-diamide synthase: HBDW_28260.
Hydrogenobyrinate a,c diamide <=> Cob(II)yrinate a,c diamide. Hydrogenobyrinate a,c diamide + Cobalt ion + ATP + H2O <=> Cob(II)yrinate a,c diamide + Orthophosphate + ADP + H+ (R05227, EC 6.6.1.2). Catalysed by cobaltochelatase CobN: HBDW_28370.
Hydroxypyruvate <=> D-Glycerate. D-Glycerate + NAD+ <=> Hydroxypyruvate + NADH + H+ (R01388, EC 1.1.1.81). Catalysed by glyoxylate/hydroxypyruvate/2-ketogluconate reductase: HBDW_13960, HBDW_15140.
D-Glycerate <=> 2-Phospho-D-glycerate. D-Glycerate + ATP <=> 2-Phospho-D-glycerate + ADP (R08572, EC 2.7.1.165). Catalysed by glycerate 2-kinase: HBDW_18750.
2-Phosphoglycolate <=> Glycolate. 2-Phosphoglycolate + H2O <=> Glycolate + Orthophosphate (R01334, EC 3.1.3.18). Catalysed by phosphoglycolate phosphatase: HBDW_17500, HBDW_22280, HBDW_39970.
Glycolate + Oxygen <=> Glyoxylate + Hydrogen peroxide (R00475, EC 1.1.3.15). Catalysed by glycolate dehydrogenase FAD-linked subunit: HBDW_39100; glycolate dehydrogenase FAD-binding subunit: glcE (HBDW_39090); glycolate dehydrogenase iron-sulfur subunit: glcF (HBDW_39080).
Glyoxylate + L-Glutamate <=> 2-Oxoglutarate + Glycine. Glycine + 2-Oxoglutarate <=> Glyoxylate + L-Glutamate (R00372, EC 2.6.1.-). Catalysed by 2-aminoadipate transaminase: HBDW_07640, HBDW_16760.
Glyoxylate <=> Glycine. L-Alanine + Glyoxylate <=> Pyruvate + Glycine (R00369, EC 2.6.1.-). Catalysed by 2-aminoadipate transaminase: HBDW_07640, HBDW_16760.
Hydroxypyruvate <=> D-Glycerate. D-Glycerate + NADP+ <=> Hydroxypyruvate + NADPH + H+ (R01392, EC 1.1.1.79, 1.1.1.81). Catalysed by glyoxylate/hydroxypyruvate/2-ketogluconate reductase: HBDW_13960, HBDW_15140.
Glycine <=> Ammonia. Glycine + Tetrahydrofolate + NAD+ <=> 5,10-Methylenetetrahydrofolate + Ammonia + CO2 + NADH + H+ (R01221, EC 1.4.1.27). Catalysed by dihydrolipoyl dehydrogenase: lpdA; glycine cleavage system H protein: gcvH (HBDW_14710).
Uridine <=> alpha-D-Ribose 1-phosphate. Uridine + Orthophosphate <=> Uracil + alpha-D-Ribose 1-phosphate (R01876, EC 2.4.2.2). Catalysed by purine/pyrimidine-nucleoside phosphorylase: HBDW_13270.
Demethylmenaquinol <=> Menaquinol. Demethylmenaquinol + S-Adenosyl-L-methionine <=> Menaquinol + S-Adenosyl-L-homocysteine (R09736, EC 2.1.1.163). Catalysed by demethylmenaquinone methyltransferase / 2-methoxy-6-polyprenyl-1,4-benzoquinol methylase: ubiE.
Xylitol <=> D-Xylulose. Xylitol + NAD+ <=> D-Xylulose + NADH + H+ (R01896, EC 1.1.1.9). Catalysed by D-xylulose reductase: HBDW_35380.
D-Xylulose <=> D-Xylulose 5-phosphate. ATP + D-Xylulose <=> ADP + D-Xylulose 5-phosphate (R01639, EC 2.7.1.17). Catalysed by xylulokinase: xylB (HBDW_04240), xylB (HBDW_22270), xylB (HBDW_35410).
trans-3-Hydroxycinnamate <=> trans-2,3-Dihydroxycinnamate. trans-3-Hydroxycinnamate + Oxygen + NADH + H+ <=> trans-2,3-Dihydroxycinnamate + H2O + NAD+ (R06787, EC 1.14.13.127). Catalysed by 3-(3-hydroxy-phenyl)propionate hydroxylase: HBDW_05410.
p-Tolualdehyde <=> Toluate. p-Tolualdehyde + NADP+ + H2O <=> Toluate + NADPH + H+ (R05289, EC 1.2.1.28). Catalysed by benzaldehyde dehydrogenase (NAD): HBDW_47190.
2-Methylbenzaldehyde <=> o-Toluate. 2-Methylbenzaldehyde + NADP+ + H2O <=> o-Toluate + NADPH + H+ (R05663, EC 1.2.1.28). Catalysed by benzaldehyde dehydrogenase (NAD): HBDW_47190.
3-Methylbenzaldehyde <=> m-Methylbenzoate. 3-Methylbenzaldehyde + NADP+ + H2O <=> m-Methylbenzoate + NADPH + H+ (R05664, EC 1.2.1.28). Catalysed by benzaldehyde dehydrogenase (NAD): HBDW_47190.
Coproporphyrin III <=> Fe-coproporphyrin III. Fe-coproporphyrin III + 2 H+ <=> Coproporphyrin III + Fe2+ (R11329, EC 4.99.1.9). Catalysed by protoporphyrin/coproporphyrin ferrochelatase: hemH.
Pyruvate <=> L-Alanine. L-Alanine + 2-Oxoglutarate <=> Pyruvate + L-Glutamate (R00258, EC 2.6.1.2). Catalysed by alanine-synthesizing transaminase: HBDW_20270.
N-Acetyl-L-citrulline <=> L-Citrulline. N-Acetyl-L-citrulline + H2O <=> Acetate + L-Citrulline (R09107, EC 3.5.1.16). Catalysed by acetylornithine deacetylase: argE.
Anthraniloyl-CoA <=> 2-Methylquinolin-4-ol. Anthraniloyl-CoA + 2 Malonyl-CoA <=> 2-Methylquinolin-4-ol + 3 CO2 + 3 CoA (R12049, EC 2.3.1.-). Catalysed by acyl carrier protein: acpP (HBDW_18020).
Indoleglycerol phosphate <=> Indole. Indoleglycerol phosphate <=> Indole + D-Glyceraldehyde 3-phosphate (R02340, EC 4.2.1.20). Catalysed by tryptophan synthase alpha chain: trpA; tryptophan synthase beta chain: trpB.
Acetate <=> Acetyl-CoA. ATP + Acetate + CoA <=> AMP + Diphosphate + Acetyl-CoA (R00235, EC 6.2.1.1). Catalysed by acetyl-CoA synthetase: HBDW_00180, acs (HBDW_14370).
L-Gulonate <=> L-Gulono-1,4-lactone. L-Gulono-1,4-lactone + H2O <=> L-Gulonate (R02933, EC 3.1.1.17). Catalysed by gluconolactonase: HBDW_15640.
5,10-Methylenetetrahydrofolate <=> 5-Methyltetrahydrofolate. 5-Methyltetrahydrofolate + NAD+ <=> 5,10-Methylenetetrahydrofolate + NADH + H+ (R07168, EC 1.5.1.54). Catalysed by methylenetetrahydrofolate reductase (NADH): metF (HBDW_44270).
2-Dehydro-3-deoxy-D-gluconate <=> 2-Dehydro-3-deoxy-6-phospho-D-gluconate. ATP + 2-Dehydro-3-deoxy-D-gluconate <=> ADP + 2-Dehydro-3-deoxy-6-phospho-D-gluconate (R01541, EC 2.7.1.45). Catalysed by 2-dehydro-3-deoxygluconokinase: HBDW_13950, HBDW_16150.
Thiamin monophosphate <=> Thiamine. Thiamin monophosphate + H2O <=> Thiamine + Orthophosphate (R02135, EC 3.1.3.100). Catalysed by ribosome biogenesis GTPase / thiamine phosphate phosphatase: rsgA (HBDW_13310).
2-trans,6-trans-Farnesal <=> Farnesoic acid. 2-trans,6-trans-Farnesal + NAD+ + H2O <=> Farnesoic acid + NADH + H+ (R08146, EC 1.2.1.3). Catalysed by aldehyde dehydrogenase (NAD+): HBDW_09570, HBDW_21910, HBDW_36450, HBDW_45910.
3-Ureidopropionate <=> beta-Alanine. 3-Ureidopropionate + H2O <=> beta-Alanine + CO2 + Ammonia (R00905, EC 3.5.1.6). Catalysed by beta-ureidopropionase / N-carbamoyl-L-amino-acid hydrolase: HBDW_33560, HBDW_47850.
(R)-3-Ureidoisobutyrate <=> (R)-3-Amino-2-methylpropanoate. (R)-3-Ureidoisobutyrate + H2O <=> (R)-3-Amino-2-methylpropanoate + CO2 + Ammonia (R04666, EC 3.5.1.6). Catalysed by beta-ureidopropionase / N-carbamoyl-L-amino-acid hydrolase: HBDW_33560, HBDW_47850.
Naphthalene <=> cis-1,2-Dihydronaphthalene-1,2-diol. Naphthalene + Oxygen + NADH + H+ <=> cis-1,2-Dihydronaphthalene-1,2-diol + NAD+ (R02968, EC 1.14.12.12). Catalysed by naphthalene 1,2-dioxygenase ferredoxin component: HBDW_22700; naphthalene 1,2-dioxygenase ferredoxin reductase component: HBDW_22650.
L-Threonine <=> 2-Oxobutanoate. L-Threonine <=> 2-Oxobutanoate + Ammonia (R00996, EC 4.3.1.19). Catalysed by threonine dehydratase: HBDW_00560, HBDW_16720, ilvA (HBDW_40120).
S-Adenosyl-L-homocysteine <=> S-Ribosyl-L-homocysteine. S-Adenosyl-L-homocysteine + H2O <=> S-Ribosyl-L-homocysteine + Adenine (R00194, EC 3.2.2.9). Catalysed by adenosylhomocysteine nucleosidase: HBDW_44940.
7,8-Dihydroneopterin 3'-triphosphate <=> 6-Pyruvoyltetrahydropterin. 7,8-Dihydroneopterin 3'-triphosphate <=> 6-Pyruvoyltetrahydropterin + Triphosphate (R04286, EC 4.2.3.12). Catalysed by 6-pyruvoyltetrahydropterin/6-carboxytetrahydropterin synthase: queD.
L-Serine <=> O-Acetyl-L-serine. L-Serine + Acetyl-CoA <=> O-Acetyl-L-serine + CoA (R00586, EC 2.3.1.30). Catalysed by serine O-acetyltransferase: HBDW_14730, cysE (HBDW_17250), HBDW_18720, cysE (HBDW_45950).
(2R)-3-Sulfolactate <=> 3-Sulfopyruvate. (2R)-3-Sulfolactate + NAD+ <=> 3-Sulfopyruvate + NADH + H+ (R07136, EC 1.1.1.37). Catalysed by malate dehydrogenase: HBDW_30970.
L-Arginine <=> L-Ornithine + Urea. L-Arginine + H2O <=> L-Ornithine + Urea (R00551, EC 3.5.3.1). Catalysed by arginase: rocF (HBDW_00640).
3-Oxopropanoate <=> Acetyl-CoA. 3-Oxopropanoate + CoA + NAD+ <=> Acetyl-CoA + CO2 + NADH + H+ (R00705, EC 1.2.1.18, 1.2.1.27). Catalysed by malonate-semialdehyde dehydrogenase (acetylating) / methylmalonate-semialdehyde dehydrogenase: HBDW_31790, HBDW_47780, HBDW_49260.
3-Oxopropanoate <=> Acetyl-CoA. 3-Oxopropanoate + CoA + NADP+ <=> Acetyl-CoA + CO2 + NADPH + H+ (R00706, EC 1.2.1.18). Catalysed by malonate-semialdehyde dehydrogenase (acetylating) / methylmalonate-semialdehyde dehydrogenase: HBDW_31790, HBDW_47780, HBDW_49260.
Reduced FMN <=> FMN. Reduced FMN + NAD+ <=> FMN + NADH + H+ (R05705, EC 1.5.1.36). Catalysed by flavin reductase (NADH): hpaC (HBDW_12030), HBDW_13770.
5-Carboxymethyl-2-hydroxymuconate <=> 5-Carboxy-2-oxohept-3-enedioate (R04379, EC 5.3.3.10). Catalysed by 5-carboxymethyl-2-hydroxymuconate isomerase: HBDW_02480.
Acetoacetate <=> (R)-3-Hydroxybutanoate. (R)-3-Hydroxybutanoate + NAD+ <=> Acetoacetate + NADH + H+ (R01361, EC 1.1.1.30). Catalysed by 3-hydroxybutyrate dehydrogenase: HBDW_10940.
L-Serine <=> Pyruvate. L-Serine <=> Pyruvate + Ammonia (R00220, EC 4.3.1.17, 4.3.1.19). Catalysed by L-serine dehydratase: HBDW_45890; threonine dehydratase: HBDW_00560, HBDW_16720, ilvA.
3-Aminopropanal <=> beta-Alanine. 3-Aminopropanal + NAD+ + H2O <=> beta-Alanine + NADH + H+ (R00904, EC 1.2.1.3). Catalysed by aldehyde dehydrogenase (NAD+): HBDW_09570, HBDW_21910, HBDW_36450, HBDW_45910.
8-Amino-7-(carboxyamino)nonanoate <=> Dethiobiotin. 8-Amino-7-(carboxyamino)nonanoate + ATP <=> Dethiobiotin + ADP + Orthophosphate (R12934, EC 6.3.3.3). Catalysed by dethiobiotin synthetase: bioD.
L-Histidine <=> Hercynine. L-Histidine + 3 S-Adenosyl-L-methionine + H+ <=> Hercynine + 3 S-Adenosyl-L-homocysteine (R01169, EC 2.1.1.44). Catalysed by L-histidine Nalpha-methyltransferase: egtD (HBDW_35690).
1D-myo-Inositol 3-phosphate <=> myo-Inositol. 1D-myo-Inositol 3-phosphate + H2O <=> myo-Inositol + Orthophosphate (R01187, EC 3.1.3.25). Catalysed by myo-inositol-1(or 4)-monophosphatase: HBDW_15900.
L-Arginine <=> Agmatine. L-Arginine <=> Agmatine + CO2 (R00566, EC 4.1.1.19). Catalysed by arginine decarboxylase: HBDW_35810.
N4-Acetylaminobutanal <=> 4-Acetamidobutanoate. N4-Acetylaminobutanal + NAD+ + H2O <=> 4-Acetamidobutanoate + NADH + H+ (R05050, EC 1.2.1.3). Catalysed by aldehyde dehydrogenase (NAD+): HBDW_09570, HBDW_21910, HBDW_36450, HBDW_45910.
(S)-Malate <=> Pyruvate + CO2. (S)-Malate + NADP+ <=> Pyruvate + CO2 + NADPH + H+ (R00216, EC 1.1.1.40). Catalysed by malate dehydrogenase (oxaloacetate-decarboxylating)(NADP+): HBDW_09780, HBDW_34950.
Dihydrolipoylprotein <=> Lipoylprotein. Dihydrolipoylprotein + NAD+ <=> Lipoylprotein + NADH + H+ (R03815, EC 1.8.1.4). Catalysed by dihydrolipoyl dehydrogenase: lpdA.
1-Acyl-sn-glycerol 3-phosphate <=> Phosphatidate. Phosphatidate + CoA <=> 1-Acyl-sn-glycerol 3-phosphate + Acyl-CoA (R02241, EC 2.3.1.51). Catalysed by 1-acyl-sn-glycerol-3-phosphate acyltransferase: HBDW_04510, HBDW_06970.
2,5-Dioxopentanoate <=> 2-Oxoglutarate. 2,5-Dioxopentanoate + NADP+ + H2O <=> 2-Oxoglutarate + NADPH + H+ (R00264, EC 1.2.1.26, 1.2.1.3). Catalysed by aldehyde dehydrogenase (NAD+): HBDW_09570, HBDW_21910, HBDW_36450, HBDW_45910; 2,5-dioxopentanoate dehydrogenase: HBDW_01460.
(S)-1-Pyrroline-5-carboxylate <=> L-Proline. L-Proline + NAD+ <=> (S)-1-Pyrroline-5-carboxylate + NADH + H+ (R01248, EC 1.5.1.2). Catalysed by pyrroline-5-carboxylate reductase: proC.
N(alpha)-Acetyl-L-2,4-diaminobutyrate <=> L-2,4-Diaminobutanoate. N(alpha)-Acetyl-L-2,4-diaminobutyrate + H2O <=> L-2,4-Diaminobutanoate + Acetate (R09801, EC 3.5.1.125). Catalysed by N2-acetyl-L-2,4-diaminobutanoate deacetylase: HBDW_11330.
Prephenate <=> 3-(4-Hydroxyphenyl)pyruvate. Prephenate + NAD+ <=> 3-(4-Hydroxyphenyl)pyruvate + CO2 + NADH + H+ (R01728, EC 1.3.1.12). Catalysed by prephenate dehydrogenase: HBDW_37950.
Prephenate <=> L-Arogenate. Oxaloacetate + L-Arogenate <=> L-Aspartate + Prephenate (R01731, EC 2.6.1.57). Catalysed by aromatic-amino-acid transaminase: HBDW_32630, HBDW_45540.
Benzaldehyde <=> Benzoate. Benzaldehyde + NAD+ + H2O <=> Benzoate + NADH + H+ (R01419, EC 1.2.1.28). Catalysed by benzaldehyde dehydrogenase (NAD): HBDW_47190.
Pectate <=> Digalacturonate. Pectate + H2O <=> Digalacturonate + Pectate (R02360, EC 3.2.1.15). Catalysed by polygalacturonase: HBDW_14440.
L-Arogenate <=> L-Phenylalanine. L-Arogenate <=> L-Phenylalanine + H2O + CO2 (R00691, EC 4.2.1.51, 4.2.1.91). Catalysed by cyclohexadienyl dehydratase: HBDW_45020; chorismate mutase / prephenate dehydratase: pheA.
Nitrite <=> Ammonia. Ammonia + 3 NADP+ + 2 H2O <=> Nitrite + 3 NADPH + 3 H+ (R00789, EC 1.7.1.4). Catalysed by nitrite reductase [NAD(P)H] large subunit: HBDW_29840.
Starch <=> D-Glucose 1-phosphate. Starch + Orthophosphate <=> Amylose + D-Glucose 1-phosphate (R02111, EC 2.4.1.1). Catalysed by 4-alpha-glucanotransferase: malQ (HBDW_26820).
D-Glucose 1-phosphate <=> D-Glucose 6-phosphate (R08639, EC 5.4.2.2). Catalysed by phosphoglucomutase: pgm; phosphomannomutase / phosphoglucomutase: HBDW_04550.
D-Arginine <=> 5-Guanidino-2-oxopentanoate. D-Arginine + Acceptor + H2O <=> 5-Guanidino-2-oxopentanoate + Ammonia + Reduced acceptor (R11018, EC 1.4.99.6). Catalysed by D-arginine dehydrogenase: HBDW_12370.
GDP-4-dehydro-6-deoxy-D-mannose <=> GDP-L-fucose. GDP-L-fucose + NADP+ <=> GDP-4-dehydro-6-deoxy-D-mannose + NADPH + H+ (R05692, EC 1.1.1.271). Catalysed by GDP-L-fucose synthase: HBDW_45180.
Hexadecanoic acid <=> Palmitoyl-CoA. ATP + Hexadecanoic acid + CoA <=> AMP + Palmitoyl-CoA + Diphosphate (R01280, EC 6.2.1.3). Catalysed by long-chain-fatty-acid---CoA ligase: HBDW_27500, HBDW_39560.

Name of this pathway: Metabolic pathways - Herbaspirillum sp. DW155
KEGG pathway hew01100
